Pathway: One carbon pool by folate - Burkholderia pseudomallei K96243
KEGG pathway bps00670
Organism: Burkholderia pseudomallei K96243 (Prokaryotes > Bacteria > Betaproteobacteria > Burkholderia)
Genes are placed on KEGG's reference pathway by orthology. The organism may not use every step.
Class: Metabolism > Metabolism of cofactors and vitamins

C1-unit interconversion, prokaryotes (module M00140, partly present):
1. Tetrahydrofolate <=> 5,10-Methylenetetrahydrofolate. 5,10-Methylenetetrahydrofolate + Glycine + H2O <=> Tetrahydrofolate + L-Serine (R00945, EC 2.1.2.1). Catalysed by glycine hydroxymethyltransferase: glyA (BPSL2758), glyA (BPSS0547).
2. 5,10-Methylenetetrahydrofolate <=> 5,10-Methenyltetrahydrofolate. 5,10-Methylenetetrahydrofolate + NADP+ <=> 5,10-Methenyltetrahydrofolate + NADPH (R01220, EC 1.5.1.5). Catalysed by methylenetetrahydrofolate dehydrogenase (NADP+) / methenyltetrahydrofolate cyclohydrolase: folD (BPSL2304).
3. 5,10-Methenyltetrahydrofolate <=> 10-Formyltetrahydrofolate. 5,10-Methenyltetrahydrofolate + H2O <=> 10-Formyltetrahydrofolate + H+ (R01655, EC 3.5.4.9). Catalysed by methylenetetrahydrofolate dehydrogenase (NADP+) / methenyltetrahydrofolate cyclohydrolase: folD.
4. 10-Formyltetrahydrofolate <=> Tetrahydrofolate. Reaction R00943. No gene is listed for this step.

Further reactions:
* 5-Methyltetrahydrofolate <=> Tetrahydrofolate. 5-Methyltetrahydrofolate + L-Homocysteine <=> Tetrahydrofolate + L-Methionine (R00946, EC 2.1.1.13). Catalysed by 5-methyltetrahydrofolate--homocysteine methyltransferase: metH1 (BPSL0385), metH2 (BPSL0386).
* Tetrahydrofolate <=> 5,10-Methylenetetrahydrofolate. [Protein]-S8-aminomethyldihydrolipoyllysine + Tetrahydrofolate <=> Dihydrolipoylprotein + 5,10-Methylenetetrahydrofolate + Ammonia (R04125, EC 2.1.2.10). Catalysed by glycine cleavage system T protein (aminomethyltransferase): gcvT (BPSL3360).
* 5,10-Methylenetetrahydrofolate <=> Dihydrofolate. dUMP + 5,10-Methylenetetrahydrofolate <=> Dihydrofolate + dTMP (R02101, EC 2.1.1.45). Catalysed by thymidylate synthase: BPSL2473, BPSS1106.
* Dihydrofolate <=> Tetrahydrofolate. Tetrahydrofolate + NAD+ <=> Dihydrofolate + NADH + H+ (R00936, EC 1.5.1.3). Catalysed by dihydrofolate reductase: BPSL2476.
* Dihydrofolate <=> Tetrahydrofolate. Tetrahydrofolate + NADP+ <=> Dihydrofolate + NADPH + H+ (R00939, EC 1.5.1.3). Catalysed by dihydrofolate reductase: BPSL2476.
* 5,10-Methylenetetrahydrofolate => 5-Methyltetrahydrofolate. 5-Methyltetrahydrofolate + NAD+ <=> 5,10-Methylenetetrahydrofolate + NADH + H+ (R07168, EC 1.5.1.54). Catalysed by methylenetetrahydrofolate reductase (NADH): metF (BPSL3288).
* 5,10-Methenyltetrahydrofolate => Folinic acid. Folinic acid <=> 5,10-Methenyltetrahydrofolate + H2O (R02300, EC 2.1.2.10). Catalysed by glycine cleavage system T protein (aminomethyltransferase): gcvT.
* Folinic acid => 5,10-Methenyltetrahydrofolate. ATP + Folinic acid + H+ <=> ADP + Orthophosphate + 5,10-Methenyltetrahydrofolate (R02301, EC 6.3.3.2). Catalysed by 5-formyltetrahydrofolate cyclo-ligase: BPSL0261.
* 5,10-Methenyltetrahydrofolate => Tetrahydrofolate. 5'-Phosphoribosylglycinamide + 5,10-Methenyltetrahydrofolate + H2O <=> 5'-Phosphoribosyl-N-formylglycinamide + Tetrahydrofolate (R04326, EC 2.1.2.2). Catalysed by phosphoribosylglycinamide formyltransferase 1: purN (BPSL0908).
* 10-Formyltetrahydrofolate => Tetrahydrofolate. 10-Formyltetrahydrofolate + H2O <=> Formate + Tetrahydrofolate (R00944, EC 3.5.1.10). Catalysed by formyltetrahydrofolate deformylase: BPSL0543, BPSS0558.
* 10-Formyltetrahydrofolate => Tetrahydrofolate. L-Methionyl-tRNA + 10-Formyltetrahydrofolate <=> Tetrahydrofolate + N-Formylmethionyl-tRNA (R03940, EC 2.1.2.9). Catalysed by methionyl-tRNA formyltransferase: fmt (BPSL0122).
* 10-Formyltetrahydrofolate <=> Tetrahydrofolate. 10-Formyltetrahydrofolate + 5'-Phosphoribosylglycinamide <=> Tetrahydrofolate + 5'-Phosphoribosyl-N-formylglycinamide (R04325, EC 2.1.2.2). Catalysed by phosphoribosylglycinamide formyltransferase 1: purN.
* 10-Formyltetrahydrofolate <=> Tetrahydrofolate. 10-Formyltetrahydrofolate + 1-(5'-Phosphoribosyl)-5-amino-4-imidazolecarboxamide <=> Tetrahydrofolate + 1-(5'-Phosphoribosyl)-5-formamido-4-imidazolecarboxamide (R04560, EC 2.1.2.3). Catalysed by phosphoribosylaminoimidazolecarboxamide formyltransferase / IMP cyclohydrolase: purH (BPSL2896).
* Folate => Tetrahydrofolate. Tetrahydrofolate + 2 NAD+ <=> Folate + 2 NADH + 2 H+ (R00937, EC 1.5.1.3). Catalysed by dihydrofolate reductase: BPSL2476.
* Folate => Tetrahydrofolate. Tetrahydrofolate + 2 NADP+ <=> Folate + 2 NADPH + 2 H+ (R00940, EC 1.5.1.3). Catalysed by dihydrofolate reductase: BPSL2476.
* Folate <=> Dihydrofolate. Dihydrofolate + NAD+ <=> Folate + NADH + H+ (R02235, EC 1.5.1.3). Catalysed by dihydrofolate reductase: BPSL2476.
* Folate <=> Dihydrofolate. Dihydrofolate + NADP+ <=> Folate + NADPH + H+ (R02236, EC 1.5.1.3). Catalysed by dihydrofolate reductase: BPSL2476.

Modules complete in this genome:
* Tetrahydrofolate biosynthesis, GTP => THF (M00126)
* Betaine biosynthesis, choline => betaine (M00555)
* Glycine cleavage system (M00621)
